Lactobacillus plantarum strain Nizo3893 (Tjmoutinho/Lactobacillus): Phenylalanine, tyrosine and tryptophan biosynthesis
Organism: Lactiplantibacillus plantarum
16 reactions and 15 genes.
The model file names no subsystems; reactions are grouped by the subsystem or pathway that their identifiers have in BiGG, VMH, KEGG or MetaCyc, so a group may be only a fragment of its pathway.

1. ATP:shikimate 3-phosphotransferase (rxn01739_c), EC 2.7.1.71
   ATP + Shikimate <-> ADP + H+ + 3-phosphoshikimate  (cytosol)
   Genes: 1590_._224_._peg_._78

2. Phosphoenolpyruvate:3-phosphoshikimate 5-O-(1-carboxyvinyl)-transferase (rxn02476_c), EC 2.5.1.19
   Phosphoenolpyruvate + 3-phosphoshikimate -> Phosphate + 5-O--1-Carboxyvinyl-3-phosphoshikimate  (cytosol)

3. 5-O-(1-Carboxyvinyl)-3-phosphoshikimate phosphate-lyase (chorismate-forming) (rxn01255_c), EC 4.2.3.5
   5-O--1-Carboxyvinyl-3-phosphoshikimate -> Phosphate + Chorismate  (cytosol)
   Genes: 1590_._224_._peg_._82

4. Chorismate pyruvate-lyase (amino-accepting) (rxn00727_c), EC 4.1.3.27
   L-Glutamine + Chorismate -> Pyruvate + L-Glutamate + H+ + Anthranilate  (cytosol)
   Genes: 1590_._224_._peg_._1292

5. N-(5-Phospho-D-ribosyl)anthranilate:pyrophosphate phosphoribosyl-transferase (rxn00791_c), EC 2.4.2.18
   Anthranilate + PRPP -> PPi + H+ + N-5-phosphoribosyl-anthranilate  (cytosol)
   Genes: 1590_._224_._peg_._1294

6. N-(5-Phospho-beta-D-ribosyl)anthranilate ketol-isomerase (rxn02508_c), EC 5.3.1.24
   N-5-phosphoribosyl-anthranilate <-> 1-(2-carboxyphenylamino)-1-deoxyribulose 5-phosphate  (cytosol)
   Genes: 1590_._224_._peg_._1296

7. 1-(2-Carboxyphenylamino)-1-deoxy-D-ribulose-5-phosphate carboxy-lyase(cyclizing) (rxn02507_c), EC 4.1.1.48
   H+ + 1-(2-carboxyphenylamino)-1-deoxyribulose 5-phosphate -> H2O + CO2 + Indoleglycerol phosphate  (cytosol)
   Genes: 1590_._224_._peg_._1295

8. (1S,2R)-1-C-(indol-3-yl)glycerol 3-phosphate D-glyceraldehyde-3-phosphate-lyase (rxn01682_c), EC 4.1.2.8, 4.2.1.20
   Indoleglycerol phosphate <-> Glyceraldehyde3-phosphate + indol  (cytosol)
   Genes: 1590_._224_._peg_._1297 and 1590_._224_._peg_._1298

9. L-serine hydro-lyase (adding indole; L-tryptophan-forming) (rxn00474_c), EC 4.2.1.122, 4.2.1.20
   L-Serine + indol -> H2O + L-Tryptophan  (cytosol)
   Genes: 1590_._224_._peg_._1297 and 1590_._224_._peg_._1298

10. chorismate pyruvate-lyase (amino-accepting; anthranilate-forming) (rxn00726_c), EC 4.1.3.27
   NH3 + Chorismate -> H2O + Pyruvate + H+ + Anthranilate  (cytosol)
   Genes: 1590_._224_._peg_._1292

11. Prephenate:NAD+ oxidoreductase(decarboxylating) (rxn01268_c), EC 1.3.1.12
   NAD + Prephenate -> NADH + CO2 + p-hydroxyphenylpyruvate  (cytosol)
   Genes: 1590_._224_._peg_._79

12. Prephenate:NADP+ oxidoreductase(decarboxylating) (rxn01269_c), EC 1.3.1.13
   NADP + Prephenate -> NADPH + CO2 + p-hydroxyphenylpyruvate  (cytosol)
   Genes: 1590_._224_._peg_._79

13. Shikimate:NADP+ 3-oxidoreductase (rxn01740_c), EC 1.1.1.25, 1.1.1.282
   NADP + Shikimate <-> NADPH + H+ + 3-Dehydroshikimate  (cytosol)
   Genes: 1590_._224_._peg_._1801 or 1590_._224_._peg_._1804 or 1590_._224_._peg_._1805

14. Phosphoenolpyruvate:D-erythrose-4-phosphate C-(1-carboxyvinyl)transferase (phosphate hydrolysing, 2-carboxy-2-oxoethyl-forming) (rxn01332_c), EC 2.5.1.54, 4.1.2.15
   H2O + Phosphoenolpyruvate + D-Erythrose4-phosphate -> Phosphate + DAHP  (cytosol)
   Genes: 1590_._224_._peg_._266

15. 2-Dehydro-3-deoxy-D-arabino-heptonate 7-phosphate phosphate-lyase (cyclyzing) (rxn02212_c), EC 4.2.3.4
   DAHP -> Phosphate + 5-Dehydroquinate  (cytosol)
   Genes: 1590_._224_._peg_._267

16. 3-Dehydroquinate hydro-lyase (rxn02213_c), EC 4.2.1.10
   5-Dehydroquinate -> H2O + 3-Dehydroshikimate  (cytosol)
   Genes: 1590_._224_._peg_._1800

Genes: 1590_._224_._peg_._1297, 1590_._224_._peg_._1298, 1590_._224_._peg_._78, 1590_._224_._peg_._79, 1590_._224_._peg_._267, 1590_._224_._peg_._1292, 1590_._224_._peg_._1801, 1590_._224_._peg_._1804, 1590_._224_._peg_._1805, 1590_._224_._peg_._82, 1590_._224_._peg_._1296, 1590_._224_._peg_._1294, 1590_._224_._peg_._1800, 1590_._224_._peg_._266, 1590_._224_._peg_._1295